NT5005 (franciscozorrilla/melanie_screen_GEMs): Fatty acid synthesis
Organism: an organism or community that the file does not name
13 reactions and 5 genes.
The model file names no subsystems; reactions are grouped by the subsystem or pathway that their identifiers have in BiGG, VMH, KEGG or MetaCyc, so a group may be only a fragment of its pathway.

- Acetoacetyl-ACP + 11 H+ + 3 Malonyl-[acyl-carrier protein] + 8 NADPH -> 3 Acyl carrier protein + 3 CO2 + Decanoyl-ACP (n-C10:0ACP) + 4 H2O + 8 NADP+ in the cytosol. Fatty acid biosynthesis (n-C10:0), encoded by NZ_CP022413_2_2085.
- Decanoyl-ACP (n-C10:0ACP) + 3 H+ + Malonyl-[acyl-carrier protein] + 2 NADPH -> Acyl carrier protein + CO2 + Dodecanoyl-ACP (n-C12:0ACP) + H2O + 2 NADP+ in the cytosol. Fatty acid biosynthesis (n-C12:0), encoded by NZ_CP022413_2_2085.
- Dodecanoyl-ACP (n-C12:0ACP) + 3 H+ + Malonyl-[acyl-carrier protein] + 2 NADPH -> Acyl carrier protein + CO2 + H2O + Myristoyl-ACP (n-C14:0ACP) + 2 NADP+ in the cytosol. Fatty acid biosynthesis (n-C14:0), encoded by NZ_CP022413_2_2085.
- 3 H+ + Malonyl-[acyl-carrier protein] + Myristoyl-ACP (n-C14:0ACP) + 2 NADPH -> Acyl carrier protein + CO2 + H2O + 2 NADP+ + Palmitoyl-ACP (n-C16:0ACP) in the cytosol. Fatty acid biosynthesis (n-C16:0), encoded by NZ_CP022413_2_2085.
- 3 H+ + Malonyl-[acyl-carrier protein] + 2 NADPH + Palmitoyl-ACP (n-C16:0ACP) -> Acyl carrier protein + CO2 + H2O + 2 NADP+ + Octadecanoyl-ACP (n-C18:0ACP) in the cytosol. Fatty acid biosynthesis (n-C18:0), encoded by NZ_CP022413_2_2085.
- 2 H+ + Malonyl-[acyl-carrier protein] + NADPH + Palmitoyl-ACP (n-C16:0ACP) -> Acyl carrier protein + CO2 + H2O + NADP+ + Cis-octadec-11-enoyl-[acyl-carrier protein] (n-C18:1) in the cytosol. Fatty acid biosynthesis (n-C18:1), encoded by NZ_CP022413_2_2085.
- 2 H+ + Malonyl-[acyl-carrier protein] + NADPH + Palmitoyl-ACP (n-C16:0ACP) -> (R)-3-Hydroxyoctadecanoyl-[acyl-carrier protein] + Acyl carrier protein + CO2 + NADP+ in the cytosol. KAS HP2, encoded by NZ_CP022413_2_2085.
- 2 H+ + Malonyl-[acyl-carrier protein] + Myristoyl-ACP (n-C14:0ACP) + NADPH -> Acyl carrier protein + CO2 + H2O + Cis-hexadec-9-enoyl-[acyl-carrier protein] (n-C16:1) + NADP+ in the cytosol. Fatty acid biosynthesis (n-C16:1), encoded by NZ_CP022413_2_2085.
- 2 H+ + Malonyl-[acyl-carrier protein] + Myristoyl-ACP (n-C14:0ACP) + NADPH -> R-3-hydroxypalmitoyl-[acyl-carrier protein] + Acyl carrier protein + CO2 + NADP+ in the cytosol. KAS HP, encoded by NZ_CP022413_2_2085.
- Dodecanoyl-ACP (n-C12:0ACP) + 2 H+ + Malonyl-[acyl-carrier protein] + NADPH -> Acyl carrier protein + CO2 + H2O + NADP+ + Cis-tetradec-7-enoyl-[acyl-carrier protein] (n-C14:1) in the cytosol. Fatty acid biosynthesis (n-C14:1), encoded by NZ_CP022413_2_2085.
- Acetyl-CoA + 23 H+ + 8 Malonyl-CoA + 16 NADPH -> 8 CO2 + 9 CoA + 7 H2O + 16 NADP+ + Octadecanoate (n-C18:0) in the cytosol. B-ketoacyl synthetase (octadecanoate) (EC 2.3.1.41), encoded by (NZ_CP022413_2_1097 and NZ_CP022413_2_2084 and NZ_CP022413_2_2085 and NZ_CP022413_2_2086) or (NZ_CP022413_2_2082 and NZ_CP022413_2_2084 and NZ_CP022413_2_2085 and NZ_CP022413_2_2086).
- Acetyl-CoA + 22 H+ + 8 Malonyl-CoA + 15 NADPH -> 8 CO2 + 9 CoA + 7 H2O + 15 NADP+ + Octadecenoate (n-C18:1) in the cytosol. B-ketoacyl synthetase (n-C18:1), encoded by (NZ_CP022413_2_1097 and NZ_CP022413_2_2084 and NZ_CP022413_2_2085 and NZ_CP022413_2_2086) or (NZ_CP022413_2_2082 and NZ_CP022413_2_2084 and NZ_CP022413_2_2085 and NZ_CP022413_2_2086).
- Acetyl-CoA + 19 H+ + 7 Malonyl-CoA + 13 NADPH -> 7 CO2 + 8 CoA + 6 H2O + Hexadecenoate (n-C16:1) + 13 NADP+ in the cytosol. B-ketoacyl synthetase (n-C16:1), encoded by (NZ_CP022413_2_1097 and NZ_CP022413_2_2084 and NZ_CP022413_2_2085 and NZ_CP022413_2_2086) or (NZ_CP022413_2_2082 and NZ_CP022413_2_2084 and NZ_CP022413_2_2085 and NZ_CP022413_2_2086).

Genes: NZ_CP022413_2_2085, NZ_CP022413_2_1097, NZ_CP022413_2_2084, NZ_CP022413_2_2086, NZ_CP022413_2_2082